Thiamine metabolism in Salmonella enterica subsp enterica serovar Newport str CVM 21538
Subsystem of AGORA2 Salmonella enterica subsp enterica serovar Newport str CVM 21538, a genome-scale metabolic model of Salmonella enterica subsp enterica serovar Newport str CVM 21538, version 2.01. It holds 15 reactions and 21 genes.

- 5-amino-1-(5-phospho-D-ribosyl)imidazole + H2O → 4-Amino-5-hydroxymethyl-2-methylpyrimidine + glycolaldehyde + 0.5 O2 + phosphate in the cytosol. 4-amino-5-hydroxymethyl-2-methylpyrimidine synthetase, encoded by SEEN538_RS22550.
- 4-Amino-5-hydroxymethyl-2-methylpyrimidine + ATP → 4-Amino-2-methyl-5-phosphomethylpyrimidine + ADP + H+ in the cytosol. hydroxymethylpyrimidine kinase (ATP) (EC 2.7.1.49), encoded by SEEN538_RS08515.
- 4-Amino-2-methyl-5-phosphomethylpyrimidine + ATP → 2-Methyl-4-amino-5-hydroxymethylpyrimidine diphosphate + ADP in the cytosol. phosphomethylpyrimidine kinase (EC 2.7.4.7), encoded by 796731.3.770_18.peg.
- 2-Methyl-4-amino-5-hydroxymethylpyrimidine diphosphate + 4-Methyl-5-(2-phosphoethyl)-thiazole + H+ → Diphosphate + Thiamin monophosphate in the cytosol. thiamine-phosphate diphosphorylase (EC 2.5.1.3), encoded by SEEN538_RS22555.
- H2O + Thiamin monophosphate → phosphate + Thiamin in the cytosol. Thiamin Phosphatase (EC 3.1.3.1, 3.1.3.100, 3.1.3.2), encoded by WP_000840121.1.
- ATP + Thiamin → ADP + H+ + Thiamin monophosphate in the cytosol. thiamine kinase (EC 2.7.1.89), encoded by SEEN538_RS13675 or WP_001257323.1.
- ATP + Thiamin monophosphate → ADP + Thiamine diphosphate in the cytosol. thiamine-phosphate kinase (EC 2.7.4.16), encoded by SEEN538_RS18000.
- 2-Methyl-4-amino-5-hydroxymethylpyrimidine diphosphate + 4-Methyl-5-[2-(phosphonooxy)ethyl]-1,3-thiazole-2-carboxylate + 2 H+ ⇌ CO2 + Diphosphate + Thiamin monophosphate in the cytosol. Thiamine-phosphate diphosphorylase, encoded by 796731.3.4218_5.peg.
- H2O + Thiamin → 4-Amino-5-hydroxymethyl-2-methylpyrimidine + 4-Methyl-5-(2-hydroxyethyl)-thiazole + H+ in the cytosol. thiaminase (EC 3.5.99.2), encoded by WP_001237059.1 or SEEN538_RS16635.
- 4-Methyl-5-(2-hydroxyethyl)-thiazole + ATP → 4-Methyl-5-(2-phosphoethyl)-thiazole + ADP + H+ in the cytosol. hydroxyethylthiazole kinase (EC 2.7.1.50), encoded by WP_001182158.1 or SEEN538_RS08510.
- 5-amino-1-(5-phospho-D-ribosyl)imidazole + H2O + NAD+ → 4-Amino-2-methyl-5-phosphomethylpyrimidine + 2 Formate + 3 H+ + NADH in the cytosol. 4-amino-2-methyl-5-phosphomethylpyrimidine synthetase, no gene assigned.
- 5-amino-1-(5-phospho-D-ribosyl)imidazole + S-Adenosyl-L-methionine → 4-Amino-2-methyl-5-phosphomethylpyrimidine + carbon monoxide + 5-Deoxyadenosine + Formate + 2 H+ + L-methionine in the cytosol. 4-amino-2-methyl-5-phosphomethylpyrimidine synthetase, encoded by 796731.3.4219_16.peg.
- Adenylyl-[ThiS protein] + S-sulfanylcysteine-[IscS protein] + NADPH ⇌ AMP + HS-[IscS protein] + NADP+ + Thiocarboxy-[ThiS protein] in the cytosol. tRNA uracil 4-sulfurtransferase, encoded by 796731.3.1136_21.peg.
- 1-deoxy-D-xylulose 5-phosphate + Iminoglycine + Thiocarboxy-[ThiS protein] ⇌ 2-[(2R,5Z)-2-Carboxy-4-methylthiazol-5(2H)-ylidene]ethyl phosphate + 2 H2O + H+ + [ThiS protein] in the cytosol. Thiazole synthase, encoded by 796731.3.4215.peg.
- ATP + L-cysteine + 1-deoxy-D-xylulose 5-phosphate + L-tyrosine → 4-Hydroxy-benzyl alcohol + 4-Methyl-5-(2-phosphoethyl)-thiazole + L-alanine + AMP + CO2 + H2O + H+ + Diphosphate in the cytosol. thiazole phosphate synthesis, encoded by SEEN538_RS22570 and (SEEN538_RS22565 or WP_001166841.1) and SEEN538_RS22560 and unknown genes and WP_000143859.1.